blankName (saracardoso/Metabolic_Models): Pentose phosphate pathway
Organism: Homo sapiens
29 reactions and 29 genes.

- ribose-5-phosphate ⇌ ribulose-5-phosphate in the endoplasmic reticulum. MAR04351 (EC 5.3.1.6), encoded by RPIA. PMID 14690456, 14988808, 15234337, 2843500.
- ribose-1-phosphate ⇌ ribose-5-phosphate in the cytosol. MAR04354 (EC 5.4.2.2, 5.4.2.7), encoded by PGM1 or PGM2. PMID 14953458, 3023765, 5769188, 8050998.
- ATP + ribose-5-phosphate → AMP + H+ + PRPP in the cytosol. MAR04052 (EC 2.7.6.1), encoded by PRPS2 or PRPS1 or PRPS1L1. PMID 11101685, 7572345.
- ADP + H+ + ribose-5-phosphate ⇌ ATP + ribose in the cytosol. MAR04350 (EC 2.7.1.15), encoded by BABAM2 or RBKS. PMID 13295274, 17618002.
- H+ + NADH + ribose ⇌ NAD+ + ribitol in the cytosol. MAR04841 (EC 1.2.1.5), encoded by ALDH3B1 or ALDH3A1 or ALDH3B2 or ALDH1A3. PMID 15234337.
- ribose-5-phosphate ⇌ ribulose-5-phosphate in the cytosol. MAR04352 (EC 5.3.1.6), encoded by RPIA. PMID 14690456, 14988808, 15234337, 2843500.
- 2 ribulose-5-phosphate → 2 D-xylulose-5-phosphate in the cytosol. Ribulose 5-Phosphate 3-Epimerase (EC 5.1.3.1), encoded by RPE. PMID 4382012, 13575411. Closed in the default model.
- D-xylulose-5-phosphate + erythrose-4-phosphate → fructose-6-phosphate + GAP in the cytosol. MAR04404 (EC 2.2.1.1), encoded by TKTL1 or TKTL2 or TKT. PMID 234468, 2495942, 2843500, 3089282, 5141430, 7115375, 7154948, 9924800. Closed in the default model.
- GAP + sedoheptulose-7-phosphate ⇌ erythrose-4-phosphate + fructose-6-phosphate in the cytosol. MAR04565 (EC 2.2.1.2), encoded by TALDO1. PMID 8549825.
- 2-deoxy-D-ribose-5-phosphate ⇌ acetaldehyde + GAP in the cytosol. MAR04398 (EC 4.1.2.4), encoded by DERA. PMID 4989681, 9226884.
- D-xylulose-5-phosphate → ribulose-5-phosphate in the cytosol. MAR04477 (EC 5.1.3.1), encoded by RPE or RPEL1. PMID 15234337, 234468, 2843500. Closed in the default model.
- D-xylulose-5-phosphate + ribose-5-phosphate → GAP + sedoheptulose-7-phosphate in the cytosol. MAR04501 (EC 2.2.1.1), encoded by TKTL1 or TKTL2 or TKT. PMID 13385248, 2495942. Closed in the default model.
- ADP + H+ + sedoheptulose-1,7-bisphosphate ⇌ ATP + sedoheptulose-7-phosphate in the cytosol. MAR04567 (EC 2.7.1.11), encoded by PFKP or PFKL or PFKM. PMID 4084320, 4272358.
- H+ + sedoheptulose-1,7-bisphosphate + UDP → sedoheptulose-7-phosphate + UTP in the cytosol. MAR04568 (EC 2.7.1.11), encoded by PFKP or PFKL or PFKM. PMID 11945275. Closed in the default model.
- 2-deoxy-D-ribose-1-phosphate → 2-deoxy-D-ribose-5-phosphate in the cytosol. MAR04710 (EC 5.4.2.7), encoded by PGM2 or ST20. PMID 3023765. Closed in the default model.
- ATP + deoxyribose → 2-deoxy-D-ribose-5-phosphate + ADP + H+ in the cytosol. MAR08074 (EC 2.7.1.15), encoded by BABAM2 or RBKS.
- NAD+ + D-Arabitol ⇌ H+ + L-xylulose + NADH in the cytosol. L-Arabinitol 4-Dehydrogenase (EC 3.1.1.4), no gene assigned. PMID 16435225.
- H2O + Glycyl-Phenylalanine → glycine + phenylalanine in the cytosol. Hydrolysis of Glycylphenylalanine, no gene assigned. Closed in the default model.
- glucose-6-phosphate + NADP+ → glucono-1,5-lactone-6-phosphate + H+ + NADPH in the endoplasmic reticulum. MAR04304 (EC 1.1.1.49), encoded by G6PD. PMID 15774558, 16756494, 2753047, 4169027.
- glucono-1,5-lactone-6-phosphate + H2O → 6-phospho-D-gluconate + H+ in the endoplasmic reticulum. MAR04623 (EC 3.1.1.31), encoded by H6PD or PGLS. PMID 3858849, 3932573, 6852020, 971315.
- 6-phospho-D-gluconate + NADP+ → CO2 + NADPH + ribulose-5-phosphate in the endoplasmic reticulum. MAR04473 (EC 1.1.1.44), encoded by PGD. PMID 12398160, 1504088, 15558954, 16756494, 2753047, 3943305, 6212636, 7194116, 7225115, 7623792.
- glucono-1,5-lactone-6-phosphate + H+ + NADH → glucose-6-phosphate + NAD+ in the endoplasmic reticulum. MAR08653 (EC 3.1.1.31), encoded by H6PD or PGLS. Closed in the default model.
- glucono-1,5-lactone-6-phosphate + H+ + NADPH ⇌ glucose-6-phosphate + NADP+ in the cytosol. MAR04306 (EC 1.1.1.49), encoded by G6PD. PMID 15774558, 16756494, 2753047, 4169027.
- 3 glucose-6-phosphate + 3 NADP+ → 3 glucono-1,5-lactone-6-phosphate + 3 H+ + 3 NADPH in the cytosol. Glucose 6-Phosphate Dehydrogenase, encoded by G6PD. PMID 4382012, 13575411.
- glucono-1,5-lactone-6-phosphate + H2O → 6-phospho-D-gluconate + H+ in the cytosol. MAR04625 (EC 3.1.1.31), encoded by H6PD or PGLS. PMID 3858849, 3932573, 6852020, 971315. Closed in the default model.
- 6-phospho-D-gluconate + NADP+ → CO2 + NADPH + ribulose-5-phosphate in the cytosol. MAR04474 (EC 1.1.1.44), encoded by PGD. PMID 12398160, 1504088, 15558954, 16756494, 2753047, 3943305, 6212636, 7194116, 7225115, 7623792.
- 6-phospho-D-gluconate + ADP + H+ ⇌ ATP + D-gluconic acid in the cytosol. MAR04476 (EC 2.3.1.57), encoded by SAT1 or SAT2. PMID 10978316.
- 3 6-phospho-D-gluconate + 3 NADP+ → 3 CO2 + 3 NADPH + 3 ribulose-5-phosphate in the cytosol. Phosphogluconate Dehydrogenase (EC 1.1.1.44), encoded by PGD. PMID 4382012, 13575411.
- 3 glucono-1,5-lactone-6-phosphate + 3 H2O → 3 6-phospho-D-gluconate + 3 H+ in the cytosol. 6-Phosphogluconolactonase (EC 3.1.1.31), encoded by PGLS. PMID 4382012, 13575411.

Genes: PRPS2, PRPS1, PRPS1L1, G6PD, BABAM2, RBKS, RPIA, PGM1, PGM2, DERA, TKTL1, TKTL2, TKT, PGD, SAT1, SAT2, RPE, RPEL1, TALDO1, PFKP, PFKL, PFKM, H6PD, PGLS, ST20, ALDH3B1, ALDH3A1, ALDH3B2, ALDH1A3